Alanine and Aspartate Metabolism in Sellimonas intestinalis BR72
Subsystem of EMBL GEMs Sellimonas intestinalis BR72, a genome-scale metabolic model of Sellimonas intestinalis BR72. It holds 7 reactions and 7 genes.
The model file names no subsystems; reactions are grouped by the subsystem or pathway that their identifiers have in BiGG, VMH, KEGG or MetaCyc, so a group may be only a fragment of its pathway.

reaction | equation | compartment | EC | gene rule | PMID
ALAR: Alanine racemase | L-Alanine <=> D-Alanine | cytosol | 5.1.1.1 | alr [WP_024732436_1] | -
ALATA_L: L-alanine transaminase | 2-Oxoglutarate + L-Alanine <=> L-Glutamate + Pyruvate | cytosol | 2.6.1.2 | ACI3DL_RS00225 [WP_053769820_1] | -
ASPTA: Aspartate transaminase | 2-Oxoglutarate + L-Aspartate <=> L-Glutamate + Oxaloacetate | cytosol | 2.6.1.1 | ACI3DL_RS04255 [WP_053769127_1] | -
ASADi: Aspartate semialdehyde dehydrogenase  irreversible | 4-Phospho-L-aspartate + H+ + NADPH => L-Aspartate 4-semialdehyde + NADP+ + Phosphate | cytosol | 1.2.1.11 | asd [WP_024732368_1] | -
ASNN: L-asparaginase | L-Asparagine + H2O => L-Aspartate + Ammonium | cytosol | 3.5.1.38 | ACI3DL_RS10650 [WP_053769661_1] | -
ASNS1: Asparagine synthase (glutamine-hydrolysing) | L-Aspartate + ATP + L-Glutamine + H2O => AMP + L-Asparagine + L-Glutamate + H+ + Diphosphate | cytosol | 6.3.5.4 | asnB [WP_024733576_1] | -
ASNS2: Asparagine synthetase | L-Aspartate + ATP + Ammonium => AMP + L-Asparagine + H+ + Diphosphate | cytosol | 6.3.1.1 | asnA [WP_024732822_1] | -

Genes: alr, ACI3DL_RS00225, asd, ACI3DL_RS10650, asnB, asnA, ACI3DL_RS04255